One carbon pool by folate in Acetivibrio thermocellus DSM 1313
Subsystem of iSG601_1 (TrinhLab/ctherm-gem), a genome-scale metabolic model of Acetivibrio thermocellus DSM 1313. It holds 13 reactions and 7 genes.

reaction | equation | compartment | EC | gene rule | PMID
5,6,7,8-tetrahydrofolate:NAD+ oxidoreductase | NADH_C21H29N7O14P2 + H+_p+1 + Dihydrofolate_C19H21N7O6 -> NAD+_C21H27N7O14P2 + Tetrahydrofolate_C19H23N7O6 | cytosol | 1.5.1.3 | Clo1313_1031 | -
dihydrofolate:NAD+ oxidoreductase | NAD+_C21H27N7O14P2 + Dihydrofolate_C19H21N7O6 -> NADH_C21H29N7O14P2 + H+_p+1 + Folate_C19H19N7O6 | cytosol | 1.5.1.3 | Clo1313_1031 | -
5,6,7,8-tetrahydrofolate:NAD+ oxidoreductase | 2 NADH_C21H29N7O14P2 + 2 H+_p+1 + Folate_C19H19N7O6 -> 2 NAD+_C21H27N7O14P2 + Tetrahydrofolate_C19H23N7O6 | cytosol | 1.5.1.3 | Clo1313_1031 | -
Formate:tetrahydrofolate ligase (ADP-forming) | ATP + Formate_CH2O2 + Tetrahydrofolate_C19H23N7O6 -> ADP_C10H15N5O10P2 + Orthophosphate_H3O4P + 10-Formyltetrahydrofolate_C20H23N7O7 | cytosol | 6.3.4.3 | Clo1313_0030 or Clo1313_1011 or Clo1313_1012 | -
5,10-Methenyltetrahydrofolate 5-hydrolase (decyclizing) | H2O + 5,10-Methenyltetrahydrofolate_C20H21N7O6 <-> H+_p+1 + 10-Formyltetrahydrofolate_C20H23N7O7 | cytosol | 3.5.4.9 | Clo1313_1120 | -
5,6,7,8-tetrahydrofolate:NADP+ oxidoreductase | NADPH_C21H30N7O17P3 + H+_p+1 + Dihydrofolate_C19H21N7O6 -> NADP+_C21H28N7O17P3 + Tetrahydrofolate_C19H23N7O6 | cytosol | 1.5.1.3 | Clo1313_1031 | -
5,10-methylenetetrahydrofolate:NADP+ oxidoreductase | NADP+_C21H28N7O17P3 + 5,10-Methylenetetrahydrofolate_C20H23N7O6 <-> NADPH_C21H30N7O17P3 + 5,10-Methenyltetrahydrofolate_C20H21N7O6 | cytosol | 1.5.1.5 | Clo1313_1120 | -
5,6,7,8-tetrahydrofolate:NADP+ oxidoreductase | 2 NADPH_C21H30N7O17P3 + 2 H+_p+1 + Folate_C19H19N7O6 -> 2 NADP+_C21H28N7O17P3 + Tetrahydrofolate_C19H23N7O6 | cytosol | 1.5.1.3 | Clo1313_1031 | -
dihydrofolate:NADP+ oxidoreductase | NADP+_C21H28N7O17P3 + Dihydrofolate_C19H21N7O6 -> NADPH_C21H30N7O17P3 + H+_p+1 + Folate_C19H19N7O6 | cytosol | 1.5.1.3 | Clo1313_1031 | -
5-methyltetrahydrofolate:NADP+ oxidoreductase | NADPH_C21H30N7O17P3 + H+_p+1 + 5,10-Methylenetetrahydrofolate_C20H23N7O6 -> NADP+_C21H28N7O17P3 + 5-Methyltetrahydrofolate_C20H25N7O6 | cytosol | 1.5.1.20 | Clo1313_2132 | -
5-Formyltetrahydrofolate cyclo-ligase (ADP-forming) | ATP + H+_p+1 + 5-Formyltetrahydrofolate_C20H23N7O7 -> ADP_C10H15N5O10P2 + Orthophosphate_H3O4P + 5,10-Methenyltetrahydrofolate_C20H21N7O6 | cytosol | 6.3.3.2 | Clo1313_0962 | -
5,10-methenyltetrahydrofolate:5-phosphoribosylglycinamide formyltransferase | H2O + 5,10-Methenyltetrahydrofolate_C20H21N7O6 + 5'-Phosphoribosylglycinamide_C7H15N2O8P -> Tetrahydrofolate_C19H23N7O6 + 2 H+_p+1 + 5'-Phosphoribosyl-N-formylglycinamide_C8H15N2O9P | cytosol | 2.1.2.2 | Clo1313_1011 | -
5-methyltetrahydrofolate:NAD+ oxidoreductase | NADH_C21H29N7O14P2 + H+_p+1 + 5,10-Methylenetetrahydrofolate_C20H23N7O6 -> NAD+_C21H27N7O14P2 + 5-Methyltetrahydrofolate_C20H25N7O6 | cytosol | 1.5.1.20 | Clo1313_2132 | -